Gut microbiome atlas model msp_0554: D-Glutamine and D-glutamate metabolism
Organism: Anaerostipes hadrus 2 (metagenomic species pangenome msp_0554)
3 reactions.
The model file names no subsystems; reactions are grouped by the subsystem or pathway that their identifiers have in BiGG, VMH, KEGG or MetaCyc, so a group may be only a fragment of its pathway.

reaction | equation | compartment | EC | gene rule | PMID
L-Glutamate racemase | L-Glutamate ⇌ D-Glutamate | cytosol | 5.1.1.3 | - | -
UDP-N-acetylmuramoyl-L-alanine:D-glutamate ligase(ADP-forming) | ATP + D-Glutamate + UDP-N-acetylmuramoyl-L-alanine → ADP + Phosphate + H+ + UDP-N-acetylmuramoyl-L-alanyl-D-glutamate | cytosol | 6.3.2.9 | - | -
UDP-N-acetylmuramate:L-alanine ligase (ADP-forming) | ATP + L-Alanine + UDP-MurNAc → ADP + Phosphate + H+ + UDP-N-acetylmuramoyl-L-alanine | cytosol | 6.3.2.8 | - | -